Alanine and aspartate metabolism in Mus musculus
Subsystem of Pre-synaptic neuron GSMM (SchroederLabWSU/ecMMU1868-TPS), a genome-scale metabolic model of Mus musculus. It holds 19 reactions and 14 genes.

- L-Alanine [mitochondrion] + Glyoxylate [mitochondrion] + 0.352148 prot_B7ZP16 [cytoplasm] → Glycine [mitochondrion] + Pyruvate [mitochondrion]. Alanine---glyoxylate aminotransferase (EC 2.6.1.44), encoded by Agxt2.
- L-Alanine [mitochondrion] + Glyoxylate [mitochondrion] + 74.5624 prot_E9PYH3 [cytoplasm] → Glycine [mitochondrion] + Pyruvate [mitochondrion]. Alanine---glyoxylate aminotransferase (EC 2.6.1.44), encoded by Etnppl.
- L-Alanine [peroxisome] + Glyoxylate [peroxisome] + 0.112861 prot_O35423 [cytoplasm] → Glycine [peroxisome] + Pyruvate [peroxisome]. Alanine---glyoxylate aminotransferase, glyoxysome (EC 2.6.1.44), encoded by Agxt.
- L-Asparagine [mitochondrion] + H2O [mitochondrion] + 0.244315 prot_Q8C0M9 [cytoplasm] → L-Aspartate [mitochondrion] + Ammonium [mitochondrion]. L-asparaginase (mitochondrial) (EC 3.5.1.1, 3.5.1.38, 3.5.5.4), encoded by Asrgl1.
- Acetyl Coenzyme A [mitochondrion] + L-Aspartate [mitochondrion] + 0.912804 prot_standard [cytoplasm] → N-Acetyl-L-Aspartate [mitochondrion] + CoA [mitochondrion] + H+ [mitochondrion]. Aspartate N-acetyltransferase, mitochondrial (EC 2.3.1.17), no gene assigned.
- 2-Oxoglutarate [mitochondrion] + L-Aspartate [mitochondrion] + 24.8485 prot_P05202 [cytoplasm] → L-Glutamate [mitochondrion] + Oxaloacetate [mitochondrion]. Aspartate transaminase (EC 2.6.1.1), encoded by Got2.
- L-Glutamate [mitochondrion] + Oxaloacetate [mitochondrion] + 3.57873 prot_P05202 [cytoplasm] → 2-Oxoglutarate [mitochondrion] + L-Aspartate [mitochondrion]. Aspartate transaminase (reversible) (EC 2.6.1.1), encoded by Got2.
- D-Aspartate [peroxisome] + H2O [peroxisome] + Oxygen [peroxisome] + 6.98736 prot_A0A1L1SS55 [cytoplasm] → Hydrogen Peroxide [peroxisome] + Ammonium [peroxisome] + Oxaloacetate [peroxisome]. D-aspartate oxidase, peroxisomal (EC 1.4.3.1, 1.4.3.15), encoded by Ddo.
- N-Acetyl-L-Aspartate + H2O + 0.138439 prot_B0QZP3 → Acetate + L-Aspartate in the cytoplasm. N-Acetyl-L-aspartate amidohydrolase (EC 3.5.1.14, 3.5.1.15), encoded by Aspa.
- L-Aspartate + ATP + L-Citrulline + 3.20139 prot_P16460 → AMP + L-Arginosuccinic Acid + H+ + Diphosphate in the cytoplasm. Argininosuccinate synthase (EC 6.3.4.5), encoded by Ass1.
- L-Arginosuccinic Acid + 0.237343 prot_E0CY49 → L-Arginine + Fumarate in the cytoplasm. Argininosuccinate lyase (EC 4.3.2.1), encoded by Asl.
- L-Arginine + Fumarate + 0.237343 prot_E0CY49 → L-Arginosuccinic Acid in the cytoplasm. Argininosuccinate lyase (reversible) (EC 4.3.2.1), encoded by Asl.
- L-Aspartate + ATP + L-Glutamine + H2O + 2.94307 prot_Q3TIA9 → AMP + L-Asparagine + L-Glutamate + H+ + Diphosphate in the cytoplasm. Asparagine synthase (glutamine-hydrolysing) (EC 6.3.5.4), encoded by Asns.
- L-Asparagine + H2O + 0.436061 prot_A0JNU3 → L-Aspartate + Ammonium in the cytoplasm. L-asparaginase (EC 3.5.1.1, 3.5.1.38, 3.5.5.4), encoded by Aspg.
- 2-Oxoglutarate + L-Aspartate + 0.0364962 prot_P05201 → L-Glutamate + Oxaloacetate in the cytoplasm. Aspartate transaminase (EC 2.6.1.1), encoded by Got1.
- L-Glutamate + Oxaloacetate + 0.0191741 prot_P05201 → 2-Oxoglutarate + L-Aspartate in the cytoplasm. Aspartate transaminase (reversible) (EC 2.6.1.1), encoded by Got1.
- N-Acetyl-L-Aspartate + H2O + 1.74734 prot_A0A494B9B0 → Acetate + L-Aspartate in the cytoplasm. N-Acetyl-L-aspartate amidohydrolase (EC 3.5.1.14, 3.5.1.15), encoded by Acy3.
- L-Alanine + 0.0798176 prot_Q6P8V7 → D-Alanine in the cytoplasm. Alanine racemase (EC 5.1.1.1), encoded by Plpbp.
- D-Alanine + 0.0798176 prot_Q6P8V7 → L-Alanine in the cytoplasm. Alanine racemase (reversible) (EC 5.1.1.1), encoded by Plpbp.